Thermotoga_maritima_MSB8_SEED_model (Waschina/gapseqEval), a genome-scale metabolic model of Thermotoga maritima MSB8: subsystems with one or two reactions
The model file names no subsystems; reactions are grouped by the subsystem or pathway that their identifiers have in BiGG, VMH, KEGG or MetaCyc, so a group may be only a fragment of its pathway.

Limonene and pinene degradation
- H2O + NAD + trans-2-Methyl-5-isopropylhexa-2,5-dienal ⇌ NADH + 2 H+ + trans-2-Methyl-5-isopropylhexa-2,5-dienoic acid in the cytosol_0. trans-2-Methyl-5-isopropylhexa-2,5-dienal dehydrogenase (EC 1.2.1.-), encoded by fig|243274.17.peg.1531.
- H2O + NAD + cis-2-Methyl-5-isopropylhexa-2,5-dienal ⇌ NADH + 2 H+ + cis-2-Methyl-5-isopropylhexa-2,5-dienoic acid in the cytosol_0. cis-2-Methyl-5-isopropylhexa-2,5-dienal dehydrogenase (EC 1.2.1.-), encoded by fig|243274.17.peg.1531.

superpathway of purines degradation in plants
- H2O + H+ + Guanosine ⇌ NH3 + Xanthosine in the cytosol_0. Guanosine aminohydrolase (EC 3.5.4.15), encoded by fig|243274.17.peg.1037.

homospermidine biosynthesis
- Putrescine + Spermidine ⇌ 1,3-Propanediamine + Homospermidine in the cytosol_0. Spermidine putrescine 4 aminobutyltransferase propane 1 3 diamine forming (EC 2.5.1.44, 2.5.1.45), encoded by fig|243274.17.peg.1273.

(aminomethyl)phosphonate degradation
- H2O + PPi → 2 Phosphate + H+ in the cytosol_0. diphosphate phosphohydrolase (EC 3.6.1.1), encoded by fig|243274.17.peg.587.

Tropane, piperidine and pyridine alkaloid biosynthesis
- 2 Putrescine ⇌ NH3 + Homospermidine in the cytosol_0. Putrescine:putrescine 4-aminobutyltransferase (ammonia-forming) (EC 2.5.1.44), encoded by fig|243274.17.peg.1273.
- Ecgonine ⇌ Pseudoecgonine in the cytosol_0. rxn04561 (EC 5.1.-.-), encoded by fig|243274.17.peg.1605.

Phosphonate and phosphinate metabolism
- CTP + Ciliatine ⇌ PPi + H+ + CMPciliatine in the cytosol_0. CTP:ethanolamine-phosphate cytidylyltransferase (EC 2.7.7.14), encoded by fig|243274.17.peg.96.

Taurine and hypotaurine metabolism
- ATP + Acetate ⇌ ADP + Acetylphosphate in the cytosol_0. ATP:acetate phosphotransferase (EC 2.7.2.1, 2.7.2.15), encoded by fig|243274.17.peg.271.
- L-Arginine + Taurine ⇌ Ornithine + Taurocyamine in the cytosol_0. L-arginine:taurine amidinotransferase (EC 2.1.4.1), encoded by fig|243274.17.peg.292.

Inositol phosphate metabolism
- H2O + Inositol 1-phosphate → Phosphate + L-Inositol in the cytosol_0. 1D myo Inositol 1 phosphate phosphohydrolase (EC 3.1.3.25), encoded by fig|243274.17.peg.1421.
- H2O + Inositol 4-phosphate → Phosphate + L-Inositol in the cytosol_0. 1D myo Inositol 4 phosphate phosphohydrolase (EC 3.1.3.25), encoded by fig|243274.17.peg.1421.

pyruvate fermentation to opines
- H2O + NAD + beta-Alanopine ⇌ NADH + Pyruvate + H+ + beta-Alanine in the cytosol_0. N D 1 carboxyethyl beta alanine NAD plus oxidoreductase beta alanine forming (EC 1.5.1.26), encoded by fig|243274.17.peg.1650.

fructan biosynthesis
- 2 Sucrose ⇌ D-Glucose + 1F-beta-D-Fructosylsucrose in the cytosol_0. sucrose sucrose 1 beta D fructosyltransferase (EC 2.4.1.99), encoded by fig|243274.17.peg.472.

glycerol degradation I
- Glycerol [cytosol_0] ⇌ Glycerol [extracellular_0]. glycerol transport in/out via diffusion reversible, encoded by fig|243274.17.peg.1435.

citrate lyase activation
- ATP + Dephospho-CoA ⇌ Adenine + 2'-(5''-triphosphoribosyl)-3'-dephospho-CoA in the cytosol_0. ATP 3 dephospho CoA 5 triphosphoribosyltransferase (EC 2.4.2.52, 2.7.8.25), encoded by fig|243274.17.peg.723.

Clavulanic acid biosynthesis
- L-Arginine + Glyceraldehyde3-phosphate ⇌ Phosphate + H+ + L-N2-(2-Carboxyethyl)arginine in the cytosol_0. rxn03762 (EC 2.5.1.66), encoded by fig|243274.17.peg.107.

Aminobenzoate degradation
- H2O + Benzamide → NH3 + Benzoate in the cytosol_0. Acylamide aminohydrolase (EC 3.5.1.4), encoded by fig|243274.17.peg.181.
- H2O + 4-Nitrophenyl phosphate → Phosphate + PNP in the cytosol_0. 4-Nitrophenyl phosphate phosphohydrolase (EC 3.1.3.1, 3.1.3.2, 3.1.3.41), encoded by fig|243274.17.peg.154.

Ether lipid metabolism
- CMP + 2 H+ + Plasmenylethanolamine ⇌ CDPethanolamine + 1-Alkenyl-2-acylglycerol in the cytosol_0. rxn07261 (EC 2.7.8.1), encoded by fig|243274.17.peg.232.
- CDPethanolamine + 1-Alkyl-2-acylglycerol ⇌ CMP + 2 H+ + 1-Alkyl-2-acylglycerophosphoethanolamine in the cytosol_0. CDPethanolamine 1 alkyl 2 acylglycerol ethanolaminephosphotransferase (EC 2.7.8.1), encoded by fig|243274.17.peg.232.

Lipoic acid metabolism
- ATP + Lipoate ⇌ PPi + Lipoyl-AMP in the cytosol_0. ATP:lipoate adenylyltransferase (EC 2.7.7.63), encoded by fig|243274.17.peg.709.

Indole alkaloid biosynthesis
- S-Adenosyl-L-methionine + 16-Methoxy-2,3-dihydro-3-hydroxytabersonine ⇌ S-Adenosyl-homocysteine + H+ + Deacetoxyvindoline in the cytosol_0. S Adenosyl L methionine 16 methoxy 2 3 dihydro 3 hydroxytabersonine N methyltransferase (EC 2.1.1.99), encoded by fig|243274.17.peg.1736.

Selenocompound metabolism
- H+ + Selenophosphate + L-Seryl-tRNA(Sec) ⇌ Phosphate + L-Selenocysteinyl-tRNA(Sec) in the cytosol_0. selenophosphate L seryl tRNASec selenium transferase (EC 2.9.1.1), encoded by fig|243274.17.peg.1022.

superpathway of chorismate metabolism
- H2O + GTP → Formate + H+ + 7,8-Dihydroneopterin 3'-triphosphate in the cytosol_0. GTP 7,8-8,9-dihydrolase (EC 3.5.4.16), encoded by fig|243274.17.peg.38.
- 1-4-Dihydroxy-2-naphthoate + Farnesylfarnesylgeraniol → PPi + 2-Demethylmenaquinol 8 + CO2 in the cytosol_0. 1,4-dihydroxy-2-naphthoate octaprenyltransferase (EC 2.5.1.74), encoded by unknown gene.

Polycyclic aromatic hydrocarbon degradation
- H2O + NAD + 1-Hydroxy-2-naphthaldehyde ⇌ NADH + 2 H+ + 1-Hydroxy-2-naphthoate in the cytosol_0. rxn03921 (EC 1.2.1.-), encoded by fig|243274.17.peg.1531.
- H2O + NAD + o-Formylbenzoic acid ⇌ NADH + 2 H+ + Phthalate in the cytosol_0. 2 formylbenzoate NAD plus oxidoreductase (EC 1.2.1.78), encoded by fig|243274.17.peg.1531.

Butanoate metabolism
- ACTN ⇌ (S)-Acetoin in the cytosol_0. Acetoin racemase (EC 5.1.2.4), encoded by fig|243274.17.peg.1726.
- NADH + H+ + Butanal ⇌ NAD + n-Butanol in the cytosol_0. rxn02527 (EC 1.1.1.-), encoded by fig|243274.17.peg.821 and unknown gene.

rubber biosynthesis
- Isopentenyldiphosphate + Farnesyldiphosphate → PPi + H+ + trans,trans,cis-Geranylgeranyl diphosphate in the cytosol_0. Farnesyl diphosphate Isopentenyl diphosphate farnesyl cistransferase (EC 2.5.1.-), encoded by fig|243274.17.peg.1405.

sophoraflavanone G biosynthesis
- DMAPP + Leachianone G ⇌ PPi + H+ + Sophoraflavanone G in the cytosol_0. dimethylallyl-diphosphate:leachianone-G 2''-dimethylallyltransferase (EC 2.5.1.71), encoded by fig|243274.17.peg.524.
- DMAPP + Naringenin ⇌ PPi + H+ + Flavaprenin in the cytosol_0. dimethylallyl-diphosphate:naringenin 8-dimethylallyltransferase (EC 2.5.1.70), encoded by fig|243274.17.peg.1538.

heterolactic fermentation
- NAD + 6-Phospho-D-gluconate ⇌ NADH + CO2 + D-Ribulose5-phosphate in the cytosol_0. rxn11040 (EC 1.1.1.343, 1.1.1.44), encoded by fig|243274.17.peg.436.

superpathway of phospholipid biosynthesis II (plants)
- CTP + N-Methylethanolamine phosphate ⇌ PPi + CDP-N-methylethanolamine in the cytosol_0. CTP:N-methylethanolamine-phosphate cytidylyltransferase (EC 2.7.7.57), encoded by fig|243274.17.peg.1400.

ATP biosynthesis
- ADP [cytosol_0] + Phosphate [cytosol_0] + 4 H+ [extracellular_0] ⇌ H2O [cytosol_0] + ATP [cytosol_0] + 3 H+ [cytosol_0]. F1 ATPase (EC 3.6.3.14, 7.1.2.2), encoded by fig|243274.17.peg.1621 and unknown gene and fig|243274.17.peg.1619 and unknown gene and fig|243274.17.peg.1617 and fig|243274.17.peg.1618 and (fig|243274.17.peg.1625 or fig|243274.17.peg.1626) and fig|243274.17.peg.1620 and unknown gene.

lactose degradation II
- H2O + 3-Ketolactose ⇌ beta-D-Glucose + 3-Keto-beta-D-galactose in the cytosol_0. 3-Ketolactose galactohydrolase (EC 3.2.1.23), encoded by fig|243274.17.peg.1198 or fig|243274.17.peg.307.

Carotenoid biosynthesis
- Violaxanthin ⇌ Neoxanthin in the cytosol_0. violaxanthin-neoxanthin isomerase (epoxide-opening) (EC 5.3.99.9), encoded by fig|243274.17.peg.1381.
- 9'-cis-Neoxanthin ⇌ 9-cis-Violaxanthin in the cytosol_0. violaxanthin neoxanthin isomerase epoxide opening (EC 5.3.99.9), encoded by fig|243274.17.peg.1381.

ophiobolin F biosynthesis
- Isopentenyldiphosphate + Geranylgeranyl diphosphate → PPi + H+ + pendp in the cytosol_0. geranylgeranyl diphosphate isopentenyl diphosphate transtransferase (EC 2.5.1.81), encoded by fig|243274.17.peg.1545 or fig|243274.17.peg.1563.

Ascorbate and aldarate metabolism
- Phosphate + H+ + GDP-L-galactose ⇌ GDP + L-Galactose 1-phosphate in the cytosol_0. rxn07493 (EC 2.7.7.-, 2.7.7.69), encoded by fig|243274.17.peg.716.

Glycosphingolipid biosynthesis - ganglio series
- CMP-N-acetylneuraminate + GM3 ⇌ CMP + H+ + GD3 in the cytosol_0. CMP N acetylneuraminate alpha N acetylneuraminyl 2 3 beta D galactoside alpha 2 8 N acetylneuraminyltransferase (EC 2.4.99.8), encoded by fig|243274.17.peg.159.
- H2O + GM1 ⇌ Galactose + GM2 in the cytosol_0. D Galactosyl N acetyl D galactosaminyl N acetylneuraminyl D galactosyl D glucosylceramide galactohydrolase (EC 3.2.1.23), encoded by fig|243274.17.peg.307 or fig|243274.17.peg.1198.

Benzoate degradation
- H+ + 4-Carboxymuconolactone → CO2 + 3-oxoadipate-enol-lactone in the cytosol_0. 4-Carboxymuconolactone carboxy-lyase (EC 4.1.1.44), encoded by fig|243274.17.peg.313.

Zeatin biosynthesis
- ATP + DMAPP ⇌ PPi + H+ + Isopentenyl-ATP in the cytosol_0. 2-Isopentenyl-diphosphate:ATP delta2-isopentenyltransferase (EC 2.5.1.-, 2.5.1.112), encoded by fig|243274.17.peg.39.
- ADP + DMAPP ⇌ PPi + H+ + Isopentenyl-ADP in the cytosol_0. 2-Isopentenyl-diphosphate:ADP delta2-isopentenyltransferase (EC 2.5.1.-, 2.5.1.112), encoded by fig|243274.17.peg.39.

L-lysine biosynthesis V
- NADPH + H+ + N2-Acetyl-L-aminoadipyl-delta-phosphate → NADP + Phosphate + N2-Acetyl-L-aminoadipate semialdehyde in the cytosol_0. rxn04658 (EC 1.2.1.-), encoded by fig|243274.17.peg.1531.

Sesquiterpenoid and triterpenoid biosynthesis
- Farnesyldiphosphate ⇌ PPi + H+ + alpha-Farnesene in the cytosol_0. 2E 6E farnesyl diphosphate lyase 3E 6E alpha farnesene forming (EC 4.2.3.46), encoded by fig|243274.17.peg.344.

Drug metabolism - other enzymes
- PRPP + 5-FU ⇌ PPi + 5-Fluorouridine monophosphate in the cytosol_0. 5 fluorouridine monophosphate diphosphate phospho alpha D ribosyl transferase (EC 2.4.2.10), encoded by fig|243274.17.peg.1250.
- H2O + H+ + 5'-Deoxy-5-fluorocytidine ⇌ NH3 + Doxifluridine in the cytosol_0. 5'-deoxy-5-fluorocytidine aminohydrolase (EC 3.5.4.5), encoded by fig|243274.17.peg.1776.

Styrene degradation
- H2O + Acrylamide → NH3 + Acrylate in the cytosol_0. AMID5 (EC 3.5.1.4), encoded by fig|243274.17.peg.181.

sedoheptulose bisphosphate bypass
- ATP + Sedoheptulose7-phosphate ⇌ ADP + H+ + Sedoheptulose 1,7-bisphosphate in the cytosol_0. ATP:Sedoheptulose 7-phosphate 1-phosphotransferase (EC 2.7.1.11), encoded by fig|243274.17.peg.206.

pentose phosphate pathway (oxidative branch) I
- NADP + D-glucose-6-phosphate ⇌ NADPH + H+ + 6-phospho-D-glucono-1-5-lactone in the cytosol_0. D glucose 6 phosphate NADP plus 1 oxidoreductase (EC 1.1.1.363, 1.1.1.49), encoded by fig|243274.17.peg.1160.

Monoterpenoid biosynthesis
- H2O + Geranyldiphosphate ⇌ PPi + H+ + Linalool in the cytosol_0. geranyl-diphosphate diphosphate-lyase [(3R)-linalool-forming] (EC 4.2.3.26), encoded by fig|243274.17.peg.1190.

2'-deoxymugineic acid phytosiderophore biosynthesis
- 3 S-Adenosyl-L-methionine ⇌ 4 H+ + 3 5-Methylthioadenosine + Nicotianamine in the cytosol_0. S adenosyl L methionine S adenosyl L methionine 3 amino 3 carboxypropyltransferase (EC 2.5.1.43), encoded by fig|243274.17.peg.666.

L-isoleucine degradation I
- 3MOP + CoA + NAD → CO2 + NADH + 2-Methylbutyryl-CoA in the cytosol_0. S 3 methyl 2 oxopentanoate NAD plus 2 oxidoreductase CoA methylbutanoylating (EC 1.2.1.-, 1.2.1.25), encoded by unknown gene.

long-chain fatty acid activation
- CoA + Myristic acid + ATP → Myristoyl-CoA + H+ + PPi + AMP in the cytosol_0. acyl coenzyme A ligase (EC 6.2.1.3), encoded by unknown gene.

D-Alanine metabolism
- ATP + 2 D-Alanine → ADP + Phosphate + Ala-Ala + H+ in the cytosol_0. D-AlanineD-Alanine ligase (ADP-forming) (EC 6.3.2.4), encoded by unknown gene.

Lipid A-core biosynthesis (E. coli K-12)
- ADP-L-glycero-D-manno-heptose + kdo2-lipid a + 3 H+ → ADP + heptosyl-kdo2-lipidA in the cytosol_0. heptosyltransferase I (LPS core synthesis) (EC 2.4.-.-), encoded by unknown gene.
- ADP-L-glycero-D-manno-heptose + heptosyl-kdo2-lipidA → heptosyl-heptosyl-kdo2-lipidA + ADP in the cytosol_0. heptosyltransferase II (LPS core synthesis) (EC 2.-.-.-), encoded by unknown gene.

superpathway of (Kdo)2-lipid A biosynthesis
- D-Ribulose5-phosphate → D-Arabinose5-phosphate in the cytosol_0. D arabinose 5 phosphate aldose ketose isomerase (EC 5.3.1.13), encoded by unknown gene.

L-leucine degradation I
- CoA + 4MOP + NAD → Isovaleryl-CoA + CO2 + NADH in the cytosol_0. 4 methyl 2 oxopentanoate NAD plus oxidoreductase CoA mehtylpropanoylating (EC 1.2.1.25), encoded by unknown gene.

Tyrosine metabolism
- L-Tyrosine → NH3 + 4-Coumarate in the cytosol_0. L tyrosine ammonia lyase trans p hydroxycinnamate forming (EC 4.3.1.23, 4.3.1.25), encoded by unknown gene.